Transport, Peroxisomal in an organism or community that the file does not name
Subsystem of BC07_30 (blhansen/GEM_method_review), a genome-scale metabolic model of an organism or community that the file does not name. It holds 39 reactions and 5 genes.
The model file names no subsystems; reactions are grouped by the subsystem or pathway that their identifiers have in BiGG, VMH, KEGG or MetaCyc, so a group may be only a fragment of its pathway.

reaction | equation | compartment | EC | gene rule | PMID
acetoacetate intracellular transport unknown mechanism | acetoacetate [cytoplasm] ⇌ acetoacetate [peroxisome] | several | - | - | -
fatty acid intracellular transport | (7Z,10Z,13Z,16Z)-docosatetraenoyl-CoA(4-) [cytoplasm] ⇌ (7Z,10Z,13Z,16Z)-docosatetraenoyl-CoA(4-) [peroxisome] | several | - | - | -
fatty acid intracellular transport | arachidonoyl-CoA(4-) [cytoplasm] ⇌ arachidonoyl-CoA(4-) [peroxisome] | several | - | - | -
fatty acid intracellular transport | docosahexaenoyl-CoA(4-) [cytoplasm] ⇌ docosahexaenoyl-CoA(4-) [peroxisome] | several | - | - | -
fatty acid intracellular transport | (7Z,10Z,13Z,16Z,19Z)-docosapentaenoyl-CoA(4-) [cytoplasm] ⇌ (7Z,10Z,13Z,16Z,19Z)-docosapentaenoyl-CoA(4-) [peroxisome] | several | - | - | -
coenzyme A transport, peroxisomal | coenzyme A(4-) [cytoplasm] ⇌ coenzyme A(4-) [peroxisome] | several | - | - | -
esterification of butyrylcoa to butyrylcarnitine for transport | butyryl-CoA(4-) + (R)-carnitine ⇌ O-butanoylcarnitine + coenzyme A(4-) | peroxisome | - | HGNC:2366 | -
transport of bytyrylcarnitine from peroxisomes | O-butanoylcarnitine [peroxisome] ⇌ O-butanoylcarnitine [cytoplasm] | several | - | HGNC:1421 | -
fatty acid intracellular transport | docosa-4,7,10,13,16-pentaenoyl coenzyme A [cytoplasm] ⇌ docosa-4,7,10,13,16-pentaenoyl coenzyme A [peroxisome] | several | - | - | -
FADH2 transporter, peroxisomal | FADH2(2-) [cytoplasm] ⇌ FADH2(2-) [peroxisome] | several | - | - | -
FAD transporter, peroxisomal | FAD [cytoplasm] ⇌ FAD [peroxisome] | several | - | - | -
lipid, flip-flop intracellular transport | 2-trans,6-trans-farnesyl diphosphate(3-) [peroxisome] ⇌ 2-trans,6-trans-farnesyl diphosphate(3-) [cytoplasm] | several | - | - | -
lipid, flip-flop intracellular transport | 2-trans,6-trans-farnesyl diphosphate(3-) [peroxisome] ⇌ 2-trans,6-trans-farnesyl diphosphate(3-) [endoplasmic reticulum] | several | - | - | -
glyoxylate transport, peroxisomal | glyoxylate [cytoplasm] ⇌ glyoxylate [peroxisome] | several | - | - | -
glycine passive transport to peroxisome | glycine [cytoplasm] ⇌ glycine [peroxisome] | several | - | - | -
hydrogen peroxide peroxisomal transport via diffusion | hydrogen peroxide [cytoplasm] ⇌ hydrogen peroxide [peroxisome] | several | - | - | -
H2O transport, peroxisomal | water [cytoplasm] ⇌ water [peroxisome] | several | - | - | -
hdd2coa intracellular transport | (E)-hexadec-2-enoyl-CoA(4-) [cytoplasm] ⇌ (E)-hexadec-2-enoyl-CoA(4-) [peroxisome] | several | - | - | -
H transporter, peroxisome | proton [cytoplasm] ⇌ proton [peroxisome] | several | - | - | -
Isopentenyl diphosphate transport (peroxisome) | isopentenyl diphosphate(3-) [peroxisome] ⇌ isopentenyl diphosphate(3-) [cytoplasm] | several | - | - | -
NADPH transporter, peroxisome | NADPH(4-) [cytoplasm] → NADPH(4-) [peroxisome] | several | - | - | -
NADP transporter, peroxisome | NADP(3-) [peroxisome] → NADP(3-) [cytoplasm] | several | - | - | -
ammonia peroxisomal transport | ammonium [cytoplasm] ⇌ ammonium [peroxisome] | several | - | - | -
superoxide anion transport via diffusion (peroxisome) | superoxide [cytoplasm] ⇌ superoxide [peroxisome] | several | - | - | -
O2  transport, peroxisomal | dioxygen [cytoplasm] ⇌ dioxygen [peroxisome] | several | - | - | -
fatty acid intracellular transport | octanoyl-CoA(4-) [cytoplasm] ⇌ octanoyl-CoA(4-) [peroxisome] | several | - | - | -
Diphosphate transporter, peroxisome | diphosphate(3-) [cytoplasm] ⇌ diphosphate(3-) [peroxisome] | several | - | - | -
fatty acid intracellular transport | (6Z,9Z,12Z,15Z,18Z,21Z)-tetracosahexaenoyl-CoA(4-) [cytoplasm] ⇌ (6Z,9Z,12Z,15Z,18Z,21Z)-tetracosahexaenoyl-CoA(4-) [peroxisome] | several | - | - | -
fatty acid intracellular transport | (6Z,9Z,12Z,15Z,18Z)-tetracosapentaenoyl-CoA(4-) [cytoplasm] ⇌ (6Z,9Z,12Z,15Z,18Z)-tetracosapentaenoyl-CoA(4-) [peroxisome] | several | - | - | -
fatty acid intracellular transport | (5Z,8Z,11Z,14Z,17Z)-icosapentaenoyl-CoA(4-) [cytoplasm] ⇌ (5Z,8Z,11Z,14Z,17Z)-icosapentaenoyl-CoA(4-) [peroxisome] | several | - | - | -
Postulated transport reaction | choloyl-CoA(4-) [peroxisome] ⇌ choloyl-CoA(4-) [cytoplasm] | several | - | - | -
Facilitated diffusion | (R)-carnitine [cytoplasm] + O-linoelaidylcarnitine [peroxisome] → (R)-carnitine [peroxisome] + O-linoelaidylcarnitine [cytoplasm] | several | - | - | -
Postulated transport reaction | ATP(4-) [endoplasmic reticulum] + (25R)-3alpha,7alpha,12alpha-trihydroxy-5beta-cholestan-26-oyl-CoA(4-) [endoplasmic reticulum] + water [endoplasmic reticulum] → ADP(3-) [endoplasmic reticulum] + (25R)-3alpha,7alpha,12alpha-trihydroxy-5beta-cholestan-26-oyl-CoA(4-) [peroxisome] + proton [endoplasmic reticulum] + hydrogenphosphate [endoplasmic reticulum] | several | - | - | -
Postulated transport reaction | propionyl-CoA(4-) [cytoplasm] ⇌ propionyl-CoA(4-) [peroxisome] | several | - | - | -
ATP-binding Cassette (ABC) TCDB:3.A.1.203.3 | ATP(4-) [cytoplasm] + water [cytoplasm] + linoleoyl-CoA [cytoplasm] → ADP(3-) [cytoplasm] + proton [cytoplasm] + linoleoyl-CoA [peroxisome] + hydrogenphosphate [cytoplasm] | several | - | HGNC:61 | -
ATP-binding Cassette (ABC) TCDB:3.A.1.203.1 | ATP(4-) [cytoplasm] + water [cytoplasm] + 3alpha,7alpha,12alpha-trihydroxy-5beta-cholestan-26-oic acid [cytoplasm] → ADP(3-) [cytoplasm] + proton [cytoplasm] + hydrogenphosphate [cytoplasm] + 3alpha,7alpha,12alpha-trihydroxy-5beta-cholestan-26-oic acid [peroxisome] | several | - | HGNC:67 | -
transport of behenoylcoa into peroxisomes | ATP(4-) [cytoplasm] + behenoyl-CoA(4-) [cytoplasm] + water [cytoplasm] → ADP(3-) [cytoplasm] + behenoyl-CoA(4-) [peroxisome] + proton [cytoplasm] + hydrogenphosphate [cytoplasm] | several | - | HGNC:61 and HGNC:66 | -
transport of stearidonylcoa into peroxisomes. | ATP(4-) [cytoplasm] + water [cytoplasm] + (6Z,9Z,12Z,15Z)-octadecatetraenoyl-CoA(4-) [cytoplasm] → ADP(3-) [cytoplasm] + proton [cytoplasm] + hydrogenphosphate [cytoplasm] + (6Z,9Z,12Z,15Z)-octadecatetraenoyl-CoA(4-) [peroxisome] | several | - | HGNC:61 | -
Lactate transport | (S)-lactate [peroxisome] → (S)-lactate [cytoplasm] | several | - | - | -